Homologous recombination - Actinoalloteichus sp. AHMU CJ021
KEGG pathway acta03440
Organism: Actinoalloteichus sp. AHMU CJ021 (Prokaryotes > Bacteria > Actinomycetota > Actinoalloteichus)
Projected from a reference pathway through KEGG orthologs, so not all of it need apply to this organism.
Only part of this genome's gene assignments is listed here.
Class: Genetic Information Processing > Replication and repair

Genes:
* C1701_19820: polyribonucleotide nucleotidyltransferase [K00962; EC 2.7.7.8]
* dnaB (C1701_11175): replicative DNA helicase [K02314; EC 5.6.2.3]
* C1701_02650: hypothetical protein [K02342; EC 2.7.7.7]
* C1701_05515: hypothetical protein [K02342; EC 2.7.7.7]
* C1701_03575: Holliday junction branch migration protein RuvA [K03550]
* recA (C1701_05145): recombination protein RecA [K03553]
* C1701_10930: DNA replication and repair protein RecF [K03629]
* recN (C1701_03975): DNA repair protein RecN (Recombination protein N) [K03631]
* C1701_18660: recombinase RecQ [K03654; EC 5.6.2.4]
* C1701_07210: ATP-dependent DNA helicase UvrD2 [K03657; EC 5.6.2.4]
